AGORA2 Sarcina nov ERR2221152: Glyoxylate and dicarboxylate metabolism
Organism: Sarcina nov ERR2221152
7 reactions and 5 genes.

1. Formate Dehydrogenase, EC 1.2.1.2
   Formate + Nicotinamide adenine dinucleotide => Carbon dioxide + Nicotinamide adenine dinucleotide - reduced  (cytosol)
   Genes: ERR2221152.contigs.RAST.CDS.1824

2. Glycolate oxidase, EC 1.1.3.15
   glycolate + O2 => glyoxylate + Hydrogen peroxide  (cytosol)
   Genes: ERR2221152.contigs.RAST.CDS.840 and unknown gene

3. Glyoxylate Oxidase
   glyoxylate + Water + Nicotinamide adenine dinucleotide => 2 proton + Nicotinamide adenine dinucleotide - reduced + oxalate(2-)  (cytosol)
   Genes: ERR2221152.contigs.RAST.CDS.2888

4. Glycolate oxidase, EC 1.1.3.15
   glycolate + Ubiquinone-8 => glyoxylate + Ubiquinol-8  (cytosol)
   Genes: ERR2221152.contigs.RAST.CDS.840 and unknown genes

5. Glycolate oxidase, EC 1.1.3.15
   glycolate + Menaquinone 8 => glyoxylate + Menaquinol 8  (cytosol)
   Genes: unknown gene and ERR2221152.contigs.RAST.CDS.840 and unknown gene

6. Glycolate oxidase, EC 1.1.3.15
   2-Demethylmenaquinone 8 + glycolate => 2-Demethylmenaquinol 8 + glyoxylate  (cytosol)
   Genes: unknown gene and ERR2221152.contigs.RAST.CDS.840 and unknown gene

7. L(+)-tartrate dehydratase, EC 4.2.1.32
   L-tartrate => Water + Oxaloacetate  (cytosol)
   Genes: ERR2221152.contigs.RAST.CDS.1273 or ERR2221152.contigs.RAST.CDS.1272